Glycerolipid metabolism in an organism or community that the file does not name
Subsystem of SRR9220455.asm1 (Gibbons-Lab/2021_microbiome_course_data), a genome-scale metabolic model of an organism or community that the file does not name. It holds 3 reactions and 10 genes.
The model file names no subsystems; reactions are grouped by the subsystem or pathway that their identifiers have in BiGG, VMH, KEGG or MetaCyc, so a group may be only a fragment of its pathway.

- D-Glyceraldehyde + H+ + NADPH <-> Glycerol + NADP+ in the cytosol. Alcohol dehydrogenase  glycerol  NADP (EC 1.1.1.2, 1.1.1.21, 1.1.1.372, 1.1.1.72), encoded by k141_109_42 or k141_122_128 or k141_22_74 or k141_28_200 or k141_65_112 or k141_95_95. Rhea 23592, 23593; KEGG R01041; MetaNetX MNXR95711.
- ATP + Dihydroxyacetone -> ADP + Dihydroxyacetone phosphate + H+ in the cytosol. Dihydroxyacetone kinase (EC 2.7.1.29), encoded by k141_22_35 or k141_33_17. Rhea 15773, 15774; KEGG R01011; MetaNetX MNXR97361.
- D-Glyceraldehyde + H2O + NAD+ -> (R)-Glycerate + 2 H+ + NADH in the cytosol. D-Glyceraldehyde dehydrogenase (EC 1.2.1.3), encoded by k141_109_29 or k141_95_96. Rhea 30783, 30784; KEGG R01752; MetaNetX MNXR100310.